ophiobolin F biosynthesis in Glycine max
Subsystem of Glycine_max_SEED_model (dengxiao01/model_contorl), a genome-scale metabolic model of Glycine max. It holds 3 reactions and 4 genes.
The model file names no subsystems; reactions are grouped by the subsystem or pathway that their identifiers have in BiGG, VMH, KEGG or MetaCyc, so a group may be only a fragment of its pathway.

1. geranylgeranyl diphosphate isopentenyl diphosphate transtransferase d0 (rxn05287_d0), EC 2.5.1.81
   Isopentenyldiphosphate + Geranylgeranyl diphosphate → PPi + H+ + pendp  (stroma_0)
   Genes: Glyma.15G243100.1 or Glyma.05G100400.1 or Glyma.13G262200.1 or Glyma.17G166000.1

2. geranylgeranyl diphosphate isopentenyl diphosphate transtransferase m0 (rxn05287_m0), EC 2.5.1.81
   Isopentenyldiphosphate + Geranylgeranyl diphosphate → PPi + H+ + pendp  (mitochondria_0)
   Genes: Glyma.15G243100.1 or Glyma.05G100400.1 or Glyma.13G262200.1 or Glyma.17G166000.1

3. geranylgeranyl diphosphate isopentenyl diphosphate transtransferase r0 (rxn05287_r0), EC 2.5.1.81
   Isopentenyldiphosphate + Geranylgeranyl diphosphate → PPi + H+ + pendp  (endoplasmic_Reticulum_0)
   Genes: Glyma.15G243100.1 or Glyma.05G100400.1 or Glyma.13G262200.1 or Glyma.17G166000.1

Genes: Glyma.15G243100.1, Glyma.05G100400.1, Glyma.13G262200.1, Glyma.17G166000.1